R_gnavus (DriesClose/Validation-PaRMMoSaHN): testosterone and androsterone degradation to androstendione
Organism: an organism or community that the file does not name
7 reactions and 2 genes.

reaction | equation | compartment | EC | gene rule | PMID
Testosterone:NADP+ 17-oxidoreductase | NADP + Testosterone <-> H+ + NADPH + Androstenedione | cytosol | 1.1.1.64 | BPNJPA_00280 or BPNJPA_09320 | -
Androsterone:NAD+ oxidoreductase | NAD + Androsterone <-> H+ + NADH + Androstanedione | cytosol | 1.1.1.213 | BPNJPA_00280 | -
Androsterone:NADP+ oxidoreductase | NADP + Androsterone <-> H+ + NADPH + Androstanedione | cytosol | 1.1.1.213 | BPNJPA_00280 | -
3alpha,7alpha-Dihydroxy-5beta-cholestane:NAD+ oxidoreductase (B-specific) | NAD + 5beta-Cholestane-3alpha,7alpha-diol <-> H+ + NADH + 7alpha-Hydroxy-5beta-cholestan-3-one | cytosol | 1.1.1.213 | BPNJPA_00280 | -
3alpha,7alpha-Dihydroxy-5beta-cholestane:NADP+ oxidoreductase (B-specific) | NADP + 5beta-Cholestane-3alpha,7alpha-diol <-> H+ + NADPH + 7alpha-Hydroxy-5beta-cholestan-3-one | cytosol | 1.1.1.213 | BPNJPA_00280 | -
3alpha,7alpha,12alpha-Trihydroxy-5beta-cholestane:NAD+ oxidoreductase (B-specific) | NAD + 3alpha,7alpha,12alpha-Trihydroxycoprostane <-> H+ + NADH + 7alpha,12alpha-Dihydroxy-5beta-cholestan-3-one | cytosol | 1.1.1.213 | BPNJPA_00280 | -
3alpha,7alpha,12alpha-Trihydroxy-5beta-cholestane:NADP+ oxidoreductase (B-specific) | NADP + 3alpha,7alpha,12alpha-Trihydroxycoprostane <-> H+ + NADPH + 7alpha,12alpha-Dihydroxy-5beta-cholestan-3-one | cytosol | 1.1.1.213 | BPNJPA_00280 | -

Genes: BPNJPA_00280, BPNJPA_09320